Carbon fixation in photosynthetic organisms - Streptococcus suis TL13 (serotype 16)
KEGG pathway ssut00710
Organism: Streptococcus suis TL13 (serotype 16) (Prokaryotes > Bacteria > Bacilli > Streptococcus)
Derived from the reference map by orthology, which does not show that the pathway is active here.
Class: Metabolism > Energy metabolism

[Reductive pentose phosphate cycle (Calvin cycle) (module M00165, partly present)]
1) CO2 + D-Ribulose 1,5-bisphosphate => 3-Phospho-D-glycerate. Reaction R00024. No gene is listed for this step.
2) 3-Phospho-D-glycerate => 3-Phospho-D-glyceroyl phosphate. ATP + 3-Phospho-D-glycerate <=> ADP + 3-Phospho-D-glyceroyl phosphate (R01512, EC 2.7.2.3). Catalysed by phosphoglycerate kinase: pgk (TL13_0202).
3) 3-Phospho-D-glyceroyl phosphate => D-Glyceraldehyde 3-phosphate. D-Glyceraldehyde 3-phosphate + Orthophosphate + NAD+ <=> 3-Phospho-D-glyceroyl phosphate + NADH + H+ (R01061, EC 1.2.1.12). Catalysed by glyceraldehyde 3-phosphate dehydrogenase (phosphorylating): plr (TL13_0201).
4) D-Glyceraldehyde 3-phosphate <=> Glycerone phosphate (R01015, EC 5.3.1.1). Catalysed by triosephosphate isomerase (TIM): tgiA (TL13_0554).
5) D-Glyceraldehyde 3-phosphate + Glycerone phosphate => D-Fructose 1,6-bisphosphate. D-Fructose 1,6-bisphosphate <=> Glycerone phosphate + D-Glyceraldehyde 3-phosphate (R01068, EC 4.1.2.13). Catalysed by fructose-bisphosphate aldolase, class II: fbaB (TL13_0373).
6) D-Fructose 1,6-bisphosphate => D-Fructose 6-phosphate. Reaction R00762. No gene is listed for this step.
7) D-Fructose 6-phosphate + D-Glyceraldehyde 3-phosphate <=> D-Erythrose 4-phosphate + D-Xylulose 5-phosphate (R01067, EC 2.2.1.1). Catalysed by transketolase: tkt (TL13_1856).
8) D-Erythrose 4-phosphate + Glycerone phosphate => Sedoheptulose 1,7-bisphosphate. Sedoheptulose 1,7-bisphosphate <=> Glycerone phosphate + D-Erythrose 4-phosphate (R01829, EC 4.1.2.13). Catalysed by fructose-bisphosphate aldolase, class II: fbaB.
9) From the product of step 7: D-Erythrose 4-phosphate + D-Fructose 6-phosphate => Sedoheptulose 7-phosphate + D-Glyceraldehyde 3-phosphate. Sedoheptulose 7-phosphate + D-Glyceraldehyde 3-phosphate <=> D-Erythrose 4-phosphate + D-Fructose 6-phosphate (R08575, EC 2.2.1.2). Catalysed by transaldolase: TL13_1077.
10) From the product of step 8: Sedoheptulose 1,7-bisphosphate => Sedoheptulose 7-phosphate. Reaction R01845. No gene is listed for this step.
11) Sedoheptulose 7-phosphate + D-Glyceraldehyde 3-phosphate <=> D-Ribose 5-phosphate + D-Xylulose 5-phosphate (R01641, EC 2.2.1.1). Catalysed by transketolase: tkt.
12) D-Ribose 5-phosphate <=> D-Ribulose 5-phosphate (R01056, EC 5.3.1.6). Catalysed by ribose 5-phosphate isomerase A: rpiA (TL13_1259).
13) From the product of step 11: D-Xylulose 5-phosphate => D-Ribulose 5-phosphate. D-Ribulose 5-phosphate <=> D-Xylulose 5-phosphate (R01529, EC 5.1.3.1). Catalysed by ribulose-phosphate 3-epimerase: rpe (TL13_1803).
14) D-Ribulose 5-phosphate => D-Ribulose 1,5-bisphosphate. Reaction R01523. No gene is listed for this step.

[Further reactions]
* Phosphoenolpyruvate => Oxaloacetate. Orthophosphate + Oxaloacetate <=> H2O + Phosphoenolpyruvate + CO2 (R00345, EC 4.1.1.31). Catalysed by phosphoenolpyruvate carboxylase: ppc (TL13_0550).

[Compounds on the reference map, across all species]
H2O; CO2; Pyruvate; Oxaloacetate; L-Alanine; L-Aspartate; Phosphoenolpyruvate; D-Fructose 6-phosphate; Glycerone phosphate; D-Ribose 5-phosphate; D-Glyceraldehyde 3-phosphate; (S)-Malate; 3-Phospho-D-glycerate; D-Ribulose 5-phosphate; D-Xylulose 5-phosphate; 3-Phospho-D-glyceroyl phosphate; D-Erythrose 4-phosphate; D-Fructose 1,6-bisphosphate; Sedoheptulose 1,7-bisphosphate; D-Ribulose 1,5-bisphosphate; Sedoheptulose 7-phosphate

[Related pathways]
* Glycolysis / Gluconeogenesis; Phenylalanine, tyrosine and tryptophan biosynthesis; Glyoxylate and dicarboxylate metabolism; Other carbon fixation pathways
